Transport, ABC system in an organism or community that the file does not name
Subsystem of SRR9205578.asm1 (Gibbons-Lab/2021_microbiome_course_data), a genome-scale metabolic model of an organism or community that the file does not name. It holds 7 reactions and 12 genes.
The model file names no subsystems; reactions are grouped by the subsystem or pathway that their identifiers have in BiGG, VMH, KEGG or MetaCyc, so a group may be only a fragment of its pathway.

1. GABA transport via ABC system  periplasm
   4-Aminobutanoate [periplasm] + ATP [cytosol] + H2O [cytosol] -> 4-Aminobutanoate [cytosol] + ADP [cytosol] + H+ [cytosol] + Phosphate [cytosol]
   Genes: k141_19_259

2. L Alaninylglutamate  LalaLglu  transport via ABC system  periplasm
   L-alanine-L-glutamate [periplasm] + ATP [cytosol] + H2O [cytosol] -> L-alanine-L-glutamate [cytosol] + ADP [cytosol] + H+ [cytosol] + Phosphate [cytosol]
   Genes: k141_19_262 and k141_22_159 and k141_22_160 and k141_6_96

3. Carnosine transport via ABC system  periplasm
   ATP [cytosol] + L-Carnosine [periplasm] + H2O [cytosol] -> ADP [cytosol] + L-Carnosine [cytosol] + H+ [cytosol] + Phosphate [cytosol]
   Genes: k141_19_262 and k141_22_159 and k141_22_160 and k141_6_96

4. Phenylacetaldehyde transport via ABC system  periplasm
   ATP [cytosol] + H2O [cytosol] + Phenylacetaldehyde [periplasm] -> ADP [cytosol] + H+ [cytosol] + Phenylacetaldehyde [cytosol] + Phosphate [cytosol]
   Genes: k141_22_174

5. Phenyl ethylamine transport via ABC system  periplasm
   ATP [cytosol] + H2O [cytosol] + Phenethylamine [periplasm] -> ADP [cytosol] + H+ [cytosol] + Phenethylamine [cytosol] + Phosphate [cytosol]
   Genes: k141_22_174

6. Phosphate transport via ABC system  uptake  periplasm
   ATP [cytosol] + H2O [cytosol] + Diphosphate [periplasm] -> ADP [cytosol] + H+ [cytosol] + Phosphate [cytosol] + Diphosphate [cytosol]
   Genes: (k141_14_71 and k141_14_72 and k141_14_73) or (k141_14_70 and k141_14_71 and k141_14_72 and k141_14_73)

7. Urea transport via ABC system (periplasm)
   ATP [cytosol] + H2O [cytosol] + Urea [periplasm] -> ADP [cytosol] + H+ [cytosol] + Phosphate [cytosol] + Urea [cytosol]
   Genes: k141_19_236 and k141_45_34